Lysine degradation in an organism or community that the file does not name
Subsystem of M_xanthus_model_V3_hdca_ttdca (BondonMickael/M_xanthus-E_coli-Predation), a genome-scale metabolic model of an organism or community that the file does not name. It holds 5 reactions and 9 genes.
The model file names no subsystems; reactions are grouped by the subsystem or pathway that their identifiers have in BiGG, VMH, KEGG or MetaCyc, so a group may be only a fragment of its pathway.

- 5-Oxopentanoate + H2O + NAD => Glutarate + 2 H+ + NADH in the cytosol. glutarate-semialdehyde:NAD+ oxidoreductase (EC 1.2.1.20), encoded by MXAN_2841 and MXAN_2844 and MXAN_2326.
- L-Lysine <=> L-beta-Lysine in the cytosol. L-Lysine 2,3-aminomutase (EC 5.4.3.2), encoded by MXAN_4699 and MXAN_4698.
- L-beta-Lysine <=> (3S,5S)-3,5-Diaminocaproate in the cytosol. (3S)-3,6-Diaminohexanoate 5,6-aminomutase (EC 5.4.3.3), encoded by MXAN_4388 and MXAN_4386.
- Acetoacetate + Butyryl-CoA <=> Acetoacetyl-CoA + Butyrate in the cytosol. Butanoyl-CoA:acetoacetate CoA-transferase (EC 2.8.3.9), encoded by MXAN_3790.
- H2O + NAD + Saccharopine <=> 2-Aminoadipate 6-semialdehyde + L-Glutamate + H+ + NADH in the cytosol. N6-(L-1,3-Dicarboxypropyl)-L-lysine:NAD+ oxidoreductase (EC 1.5.1.9), encoded by MXAN_0831.